Pathway: Carbon metabolism - Clavibacter sepedonicus
KEGG pathway cms01200
Organism: Clavibacter sepedonicus (Prokaryotes > Bacteria > Actinomycetota > Clavibacter)
The steps and any description are KEGG's general ones. This genome's genes are matched to them by orthology.
Class: Pathway map

Pentose phosphate pathway (Pentose phosphate cycle) (module M00004, complete in this genome):
1) beta-D-Glucose 6-phosphate => D-Glucono-1,5-lactone 6-phosphate. beta-D-Glucose 6-phosphate + NADP+ <=> D-Glucono-1,5-lactone 6-phosphate + NADPH + H+ (R02736, EC 1.1.1.363, 1.1.1.49). Catalysed by glucose-6-phosphate 1-dehydrogenase: zwf (CMS1784), zwf (CMS1981). Alternatively: beta-D-Glucose 6-phosphate + NAD+ <=> D-Glucono-1,5-lactone 6-phosphate + NADH + H+ (R10907, EC 1.1.1.363). Catalysed by glucose-6-phosphate 1-dehydrogenase: zwf.
2) D-Glucono-1,5-lactone 6-phosphate => 6-Phospho-D-gluconate. D-Glucono-1,5-lactone 6-phosphate + H2O <=> 6-Phospho-D-gluconate (R02035, EC 3.1.1.31). Catalysed by 6-phosphogluconolactonase: pgl (CMS1983); 6-phosphogluconolactonase: CMS1564.
3) 6-Phospho-D-gluconate => D-Ribulose 5-phosphate. 6-Phospho-D-gluconate + NADP+ <=> D-Ribulose 5-phosphate + CO2 + NADPH + H+ (R01528, EC 1.1.1.44). Catalysed by 6-phosphogluconate dehydrogenase: CMS0004, gnd (CMS2466). Alternatively: 6-Phospho-D-gluconate + NAD+ <=> D-Ribulose 5-phosphate + CO2 + NADH + H+ (R10221, EC 1.1.1.343). Catalysed by 6-phosphogluconate dehydrogenase: CMS0004, gnd.
4) D-Ribulose 5-phosphate <=> D-Xylulose 5-phosphate (R01529, EC 5.1.3.1). Catalysed by ribulose-phosphate 3-epimerase: rpe (CMS2020).
5) From the product of step 3: D-Ribulose 5-phosphate <=> D-Ribose 5-phosphate. D-Ribose 5-phosphate <=> D-Ribulose 5-phosphate (R01056, EC 5.3.1.6). Catalysed by ribose 5-phosphate isomerase B: CMS1493, CMS2382.
6) D-Ribose 5-phosphate + D-Xylulose 5-phosphate <=> Sedoheptulose 7-phosphate + D-Glyceraldehyde 3-phosphate. Sedoheptulose 7-phosphate + D-Glyceraldehyde 3-phosphate <=> D-Ribose 5-phosphate + D-Xylulose 5-phosphate (R01641, EC 2.2.1.1). Catalysed by transketolase: tkt (CMS1978).
7) Sedoheptulose 7-phosphate + D-Glyceraldehyde 3-phosphate <=> D-Erythrose 4-phosphate + D-Fructose 6-phosphate (R08575, EC 2.2.1.2). Catalysed by transaldolase: tal (CMS1979).
8) D-Erythrose 4-phosphate + D-Xylulose 5-phosphate <=> D-Fructose 6-phosphate + D-Glyceraldehyde 3-phosphate. D-Fructose 6-phosphate + D-Glyceraldehyde 3-phosphate <=> D-Erythrose 4-phosphate + D-Xylulose 5-phosphate (R01067, EC 2.2.1.1). Catalysed by transketolase: tkt.
9) D-Fructose 6-phosphate <=> alpha-D-Glucose 6-phosphate. alpha-D-Glucose 6-phosphate <=> D-Fructose 6-phosphate (R13199, EC 5.3.1.9). Catalysed by glucose-6-phosphate isomerase: pgi (CMS1980).
10) alpha-D-Glucose 6-phosphate <=> beta-D-Glucose 6-phosphate (R02739, EC 5.3.1.9). Catalysed by glucose-6-phosphate isomerase: pgi.

Glycolysis (Embden-Meyerhof pathway), glucose => pyruvate (module M00001, complete in this genome):
1) alpha-D-Glucose => alpha-D-Glucose 6-phosphate. ATP + alpha-D-Glucose <=> ADP + alpha-D-Glucose 6-phosphate (R01786, EC 2.7.1.2). Catalysed by glucokinase: CMS1830; glucokinase: CMS1355. Alternatively: Polyphosphate + alpha-D-Glucose <=> Polyphosphate + alpha-D-Glucose 6-phosphate (R02189, EC 2.7.1.63). Catalysed by polyphosphate glucokinase: ppgK (CMS1614), CMS3089.
2) alpha-D-Glucose 6-phosphate <=> D-Fructose 6-phosphate. Reaction R13199 (pgi), as in step 9 of module M00004.
3) D-Fructose 6-phosphate => D-Fructose 1,6-bisphosphate. ATP + D-Fructose 6-phosphate <=> ADP + D-Fructose 1,6-bisphosphate (R00756, EC 2.7.1.11). Catalysed by ATP-dependent phosphofructokinase / diphosphate-dependent phosphofructokinase: pfkA (CMS2832).
4) D-Fructose 1,6-bisphosphate <=> Glycerone phosphate + D-Glyceraldehyde 3-phosphate (R01068, EC 4.1.2.13). Catalysed by fructose-bisphosphate aldolase, class II: fba (CMS2413).
5) Glycerone phosphate <=> D-Glyceraldehyde 3-phosphate. D-Glyceraldehyde 3-phosphate <=> Glycerone phosphate (R01015, EC 5.3.1.1). Catalysed by triosephosphate isomerase (TIM): tpiA (CMS1986), tpiA (CMS2381).
6) D-Glyceraldehyde 3-phosphate <=> 3-Phospho-D-glyceroyl phosphate. D-Glyceraldehyde 3-phosphate + Orthophosphate + NAD+ <=> 3-Phospho-D-glyceroyl phosphate + NADH + H+ (R01061, EC 1.2.1.12). Catalysed by glyceraldehyde 3-phosphate dehydrogenase (phosphorylating): gap (CMS1988).
7) 3-Phospho-D-glyceroyl phosphate <=> 3-Phospho-D-glycerate. ATP + 3-Phospho-D-glycerate <=> ADP + 3-Phospho-D-glyceroyl phosphate (R01512, EC 2.7.2.3). Catalysed by phosphoglycerate kinase: pgk (CMS1987).
8) 3-Phospho-D-glycerate <=> 2-Phospho-D-glycerate. 2-Phospho-D-glycerate <=> 3-Phospho-D-glycerate (R01518, EC 5.4.2.11). Catalysed by 2,3-bisphosphoglycerate-dependent phosphoglycerate mutase: gpmA (CMS2739).
9) 2-Phospho-D-glycerate <=> Phosphoenolpyruvate. 2-Phospho-D-glycerate <=> Phosphoenolpyruvate + H2O (R00658, EC 4.2.1.11). Catalysed by enolase 1/2/3: eno (CMS2456).
10) Phosphoenolpyruvate => Pyruvate. ATP + Pyruvate <=> ADP + Phosphoenolpyruvate (R00200, EC 2.7.1.40). Catalysed by pyruvate kinase: pyk (CMS2004).

Citrate cycle (TCA cycle, Krebs cycle) (module M00009, complete in this genome):
1) Acetyl-CoA + Oxaloacetate <=> Citrate. Citrate + CoA <=> Acetyl-CoA + H2O + Oxaloacetate (R00351, EC 2.3.3.1, 2.3.3.5). Catalysed by citrate synthase: gltA (CMS2203); 2-methylcitrate synthase: CMS2312.
2) Citrate => Isocitrate. Citrate <=> cis-Aconitate + H2O (R01325, EC 4.2.1.3). Catalysed by aconitate hydratase A / 2-methylisocitrate dehydratase: acnA (CMS1643). Then: Isocitrate <=> cis-Aconitate + H2O (R01900, EC 4.2.1.3). Catalysed by aconitate hydratase A / 2-methylisocitrate dehydratase: acnA. Alternatively: Citrate <=> Isocitrate (R01324, EC 4.2.1.3). Catalysed by aconitate hydratase A / 2-methylisocitrate dehydratase: acnA.
3) Isocitrate => 2-Oxoglutarate. Isocitrate + NADP+ <=> Oxalosuccinate + NADPH + H+ (R01899, EC 1.1.1.42). Catalysed by isocitrate dehydrogenase: CMS0599. Then: Oxalosuccinate <=> 2-Oxoglutarate + CO2 (R00268, EC 1.1.1.42). Catalysed by isocitrate dehydrogenase: CMS0599. Alternatively: Isocitrate + NADP+ <=> 2-Oxoglutarate + CO2 + NADPH + H+ (R00267, EC 1.1.1.42). Catalysed by isocitrate dehydrogenase: CMS0599.
4) 2-Oxoglutarate + Enzyme N6-(lipoyl)lysine => [Dihydrolipoyllysine-residue succinyltransferase] S-succinyldihydrolipoyllysine. 2-Oxoglutarate + Thiamin diphosphate <=> 3-Carboxy-1-hydroxypropyl-ThPP + CO2 (R00621, EC 1.2.4.2). Catalysed by multifunctional 2-oxoglutarate metabolism enzyme: CMS2072. Then: 3-Carboxy-1-hydroxypropyl-ThPP + Enzyme N6-(lipoyl)lysine <=> [Dihydrolipoyllysine-residue succinyltransferase] S-succinyldihydrolipoyllysine + Thiamin diphosphate (R03316, EC 1.2.4.2). Catalysed by multifunctional 2-oxoglutarate metabolism enzyme: CMS2072. Alternatively: 2-Oxoglutarate + Enzyme N6-(lipoyl)lysine <=> [Dihydrolipoyllysine-residue succinyltransferase] S-succinyldihydrolipoyllysine + CO2 (R01700, EC 1.2.4.2). Catalysed by multifunctional 2-oxoglutarate metabolism enzyme: CMS2072.
5) [Dihydrolipoyllysine-residue succinyltransferase] S-succinyldihydrolipoyllysine => Succinyl-CoA + Enzyme N6-(dihydrolipoyl)lysine. Succinyl-CoA + Enzyme N6-(dihydrolipoyl)lysine <=> CoA + [Dihydrolipoyllysine-residue succinyltransferase] S-succinyldihydrolipoyllysine (R02570, EC 2.3.1.61). Catalysed by multifunctional 2-oxoglutarate metabolism enzyme: CMS2072.
6) Enzyme N6-(dihydrolipoyl)lysine => Enzyme N6-(lipoyl)lysine. Enzyme N6-(dihydrolipoyl)lysine + NAD+ <=> Enzyme N6-(lipoyl)lysine + NADH + H+ (R07618, EC 1.8.1.4). Catalysed by dihydrolipoyl dehydrogenase: pdhD (CMS1625).
7) Succinyl-CoA <=> Succinate. ATP + Succinate + CoA <=> ADP + Orthophosphate + Succinyl-CoA (R00405, EC 6.2.1.5). Catalysed by succinyl-CoA synthetase alpha subunit: sucD (CMS2595); succinyl-CoA synthetase beta subunit: sucC (CMS2596).
8) Succinate <=> Fumarate. Quinone + Succinate <=> Hydroquinone + Fumarate (R02164, EC 1.3.5.1). Catalysed by succinate dehydrogenase flavoprotein subunit: sdhA (CMS2868); succinate dehydrogenase iron-sulfur subunit: sdhB (CMS2869); succinate dehydrogenase cytochrome b subunit: sdhC (CMS2866); succinate dehydrogenase membrane anchor subunit: sdhD (CMS2867).
9) Fumarate <=> (S)-Malate. (S)-Malate <=> Fumarate + H2O (R01082, EC 4.2.1.2). Catalysed by fumarate hydratase, class II: fumC (CMS2420).
10) (S)-Malate => Oxaloacetate. (S)-Malate + Quinone <=> Oxaloacetate + Hydroquinone (R00361, EC 1.1.5.4). Catalysed by malate dehydrogenase (quinone): CMS0162.

Methylcitrate cycle (module M00982, complete in this genome):
1) Oxaloacetate + Propanoyl-CoA <=> 2-Methylcitrate. 2-Methylcitrate + CoA <=> Propanoyl-CoA + Oxaloacetate + H2O (R00931, EC 2.3.3.5). Catalysed by 2-methylcitrate synthase: CMS2312.
2) 2-Methylcitrate => 2-Methyl-trans-aconitate. Reaction R11263. No gene is listed for this step.
3) 2-Methyl-trans-aconitate => (Z)-But-2-ene-1,2,3-tricarboxylate. Reaction R11264. No gene is listed for this step.
- Alternative to steps 2-3: 2-Methylcitrate => (Z)-But-2-ene-1,2,3-tricarboxylate. 2-Methylcitrate <=> (Z)-But-2-ene-1,2,3-tricarboxylate + H2O (R04424, EC 4.2.1.79). Catalysed by 2-methylcitrate dehydratase: CMS2320.
4) (Z)-But-2-ene-1,2,3-tricarboxylate <=> (2S,3R)-3-Hydroxybutane-1,2,3-tricarboxylate. (2S,3R)-3-Hydroxybutane-1,2,3-tricarboxylate <=> (Z)-But-2-ene-1,2,3-tricarboxylate + H2O (R04425, EC 4.2.1.99). Catalysed by aconitate hydratase A / 2-methylisocitrate dehydratase: acnA.
5) (2S,3R)-3-Hydroxybutane-1,2,3-tricarboxylate <=> Succinate. (2S,3R)-3-Hydroxybutane-1,2,3-tricarboxylate <=> Pyruvate + Succinate (R00409, EC 4.1.3.30). Catalysed by methylisocitrate lyase: CMS2319.
6) Succinate <=> Fumarate. Reaction R02164 (sdhA, sdhB, sdhC, sdhD), as in step 8 of module M00009.
7) Fumarate <=> (S)-Malate. Reaction R01082 (fumC), as in step 9 of module M00009.
8) (S)-Malate => Oxaloacetate. Reaction R00361 (CMS0162), as in step 10 of module M00009.

Formaldehyde assimilation, ribulose monophosphate pathway (module M00345, complete in this genome):
1) D-Ribulose 5-phosphate + Formaldehyde <=> D-arabino-Hex-3-ulose 6-phosphate (R05338, EC 4.1.2.43). Catalysed by 3-hexulose-6-phosphate synthase: hps (CMS1443).
2) D-arabino-Hex-3-ulose 6-phosphate <=> D-Fructose 6-phosphate (R05339, EC 5.3.1.27). Catalysed by 6-phospho-3-hexuloisomerase: rmpB (CMS1444).
3) D-Fructose 6-phosphate => D-Fructose 1,6-bisphosphate. Reaction R00756 (pfkA), as in step 3 of module M00001.
4) D-Fructose 1,6-bisphosphate <=> D-Glyceraldehyde 3-phosphate. Reaction R01068 (fba), as in step 4 of module M00001.

Glycine cleavage system (module M00621, complete in this genome):
1) Glycine + Lipoylprotein <=> [Protein]-S8-aminomethyldihydrolipoyllysine + CO2 (R03425, EC 1.4.4.2). Catalysed by glycine cleavage system P protein (glycine dehydrogenase): gcvP (CMS2222).
2) [Protein]-S8-aminomethyldihydrolipoyllysine + Tetrahydrofolate <=> Dihydrolipoylprotein + 5,10-Methylenetetrahydrofolate + Ammonia (R04125, EC 2.1.2.10). Catalysed by glycine cleavage system T protein (aminomethyltransferase): gcvT (CMS2224).
3) Dihydrolipoylprotein => Lipoylprotein. Dihydrolipoylprotein + NAD+ <=> Lipoylprotein + NADH + H+ (R03815, EC 1.8.1.4). Catalysed by dihydrolipoyl dehydrogenase: pdhD.
4) From the substrate of step 2: Glycine + Tetrahydrofolate => Ammonia + 5,10-Methylenetetrahydrofolate. Glycine + Tetrahydrofolate + NAD+ <=> 5,10-Methylenetetrahydrofolate + Ammonia + CO2 + NADH + H+ (R01221, EC 1.4.1.27). Catalysed by glycine cleavage system P protein (glycine dehydrogenase): gcvP; dihydrolipoyl dehydrogenase: pdhD; glycine cleavage system T protein (aminomethyltransferase): gcvT; glycine cleavage system H protein: gcvH (CMS2223).

Serine biosynthesis, glycerate-3P => serine (module M00020, complete in this genome):
1) 3-Phospho-D-glycerate => 3-Phosphonooxypyruvate. 3-Phospho-D-glycerate + NAD+ <=> 3-Phosphonooxypyruvate + NADH + H+ (R01513, EC 1.1.1.95). Catalysed by D-3-phosphoglycerate dehydrogenase / 2-oxoglutarate reductase: serA (CMS1420).
2) 3-Phosphonooxypyruvate => O-Phospho-L-serine. O-Phospho-L-serine + 2-Oxoglutarate <=> 3-Phosphonooxypyruvate + L-Glutamate (R04173, EC 2.6.1.52). Catalysed by phosphoserine aminotransferase: serC (CMS2765).
3) O-Phospho-L-serine => L-Serine. O-Phospho-L-serine + H2O <=> L-Serine + Orthophosphate (R00582, EC 3.1.3.3). Catalysed by phosphoserine phosphatase: serB (CMS1964), CMS2278.

Cysteine biosynthesis, serine => cysteine (module M00021, complete in this genome):
1) L-Serine => O-Acetyl-L-serine. L-Serine + Acetyl-CoA <=> O-Acetyl-L-serine + CoA (R00586, EC 2.3.1.30). Catalysed by serine O-acetyltransferase: cysE (CMS0513).
2) O-Acetyl-L-serine + Hydrogen sulfide => L-Cysteine. O-Acetyl-L-serine + Hydrogen sulfide <=> L-Cysteine + Acetate (R00897, EC 2.5.1.47). Catalysed by cysteine synthase: CMS0512.

Phosphate acetyltransferase-acetate kinase pathway, acetyl-CoA => acetate (module M00579, complete in this genome):
1) Acetyl-CoA <=> Acetyl phosphate. Acetyl-CoA + Orthophosphate <=> CoA + Acetyl phosphate (R00230, EC 2.3.1.8). Catalysed by phosphate acetyltransferase: CMS0153.
2) Acetyl phosphate <=> Acetate. ATP + Acetate <=> ADP + Acetyl phosphate (R00315, EC 2.7.2.1). Catalysed by acetate kinase: CMS0154.

Reductive pentose phosphate cycle (Calvin cycle) (module M00165, partly present):
1) CO2 + D-Ribulose 1,5-bisphosphate => 3-Phospho-D-glycerate. Reaction R00024. No gene is listed for this step.
2) 3-Phospho-D-glycerate <=> 3-Phospho-D-glyceroyl phosphate. Reaction R01512 (pgk), as in step 7 of module M00001.
3) 3-Phospho-D-glyceroyl phosphate <=> D-Glyceraldehyde 3-phosphate. Reaction R01061 (gap), as in step 6 of module M00001.
4) D-Glyceraldehyde 3-phosphate <=> Glycerone phosphate. Reaction R01015 (tpiA), as in step 5 of module M00001.
5) D-Glyceraldehyde 3-phosphate + Glycerone phosphate <=> D-Fructose 1,6-bisphosphate. Reaction R01068 (fba), as in step 4 of module M00001.
6) D-Fructose 1,6-bisphosphate => D-Fructose 6-phosphate. D-Fructose 1,6-bisphosphate + H2O <=> D-Fructose 6-phosphate + Orthophosphate (R00762, EC 3.1.3.11). Catalysed by fructose-1,6-bisphosphatase II: glpX (CMS2722).
7) D-Fructose 6-phosphate + D-Glyceraldehyde 3-phosphate <=> D-Erythrose 4-phosphate + D-Xylulose 5-phosphate. Reaction R01067 (tkt), as in step 8 of module M00004.
8) D-Erythrose 4-phosphate + Glycerone phosphate => Sedoheptulose 1,7-bisphosphate. Sedoheptulose 1,7-bisphosphate <=> Glycerone phosphate + D-Erythrose 4-phosphate (R01829, EC 4.1.2.13). Catalysed by fructose-bisphosphate aldolase, class II: fba.
9) From the product of step 7: D-Erythrose 4-phosphate + D-Fructose 6-phosphate <=> Sedoheptulose 7-phosphate + D-Glyceraldehyde 3-phosphate. Reaction R08575 (tal), as in step 7 of module M00004.
10) From the product of step 8: Sedoheptulose 1,7-bisphosphate => Sedoheptulose 7-phosphate. Reaction R01845. No gene is listed for this step.
11) Sedoheptulose 7-phosphate + D-Glyceraldehyde 3-phosphate <=> D-Ribose 5-phosphate + D-Xylulose 5-phosphate. Reaction R01641 (tkt), as in step 6 of module M00004.
12) D-Ribose 5-phosphate <=> D-Ribulose 5-phosphate. Reaction R01056 (CMS1493, CMS2382), as in step 5 of module M00004.
13) From the product of step 11: D-Xylulose 5-phosphate <=> D-Ribulose 5-phosphate. Reaction R01529 (rpe), as in step 4 of module M00004.
14) D-Ribulose 5-phosphate => D-Ribulose 1,5-bisphosphate. Reaction R01523. No gene is listed for this step.

Further reactions:
- Acetyl-CoA => Malonyl-CoA. ATP + Acetyl-CoA + HCO3- <=> ADP + Orthophosphate + Malonyl-CoA (R00742, EC 6.4.1.2). Catalysed by acetyl-CoA/propionyl-CoA/long-chain acyl-CoA carboxylase, biotin carboxylase, biotin carboxyl carrier protein: accC (CMS0609).
- Propanoyl-CoA => (S)-Methylmalonyl-CoA. ATP + Propanoyl-CoA + HCO3- <=> ADP + Orthophosphate + (S)-Methylmalonyl-CoA (R01859, EC 6.4.1.3). Catalysed by acetyl-CoA/propionyl-CoA/long-chain acyl-CoA carboxylase, biotin carboxylase, biotin carboxyl carrier protein: accC; propionyl-CoA/long-chain acyl-CoA carboxylase carboxyl transferase subunit: CMS0618.
- Phosphoenolpyruvate => Oxaloacetate. Orthophosphate + Oxaloacetate <=> H2O + Phosphoenolpyruvate + CO2 (R00345, EC 4.1.1.31). Catalysed by phosphoenolpyruvate carboxylase: ppc (CMS1939).
- Pyruvate => Oxaloacetate. ATP + Pyruvate + HCO3- <=> ADP + Orthophosphate + Oxaloacetate (R00344, EC 6.4.1.1). Catalysed by pyruvate carboxylase: pyc (CMS1351).
- Hydrogen peroxide => Oxygen. 2 Hydrogen peroxide <=> Oxygen + 2 H2O (R00009, EC 1.11.1.6). Catalysed by catalase: katA (CMS2235).
- Glycine => L-Serine. 5,10-Methylenetetrahydrofolate + Glycine + H2O <=> Tetrahydrofolate + L-Serine (R00945, EC 2.1.2.1). Catalysed by glycine hydroxymethyltransferase: CMS0586.
- Acetate => Acetyl-CoA. ATP + Acetate + CoA <=> AMP + Diphosphate + Acetyl-CoA (R00235, EC 6.2.1.1). Catalysed by acetyl-CoA synthetase: CMS0181, CMS1297, acsA (CMS2035).
- 10-Formyltetrahydrofolate => 5,10-Methenyltetrahydrofolate. 5,10-Methenyltetrahydrofolate + H2O <=> 10-Formyltetrahydrofolate + H+ (R01655, EC 3.5.4.9). Catalysed by methylenetetrahydrofolate dehydrogenase (NADP+) / methenyltetrahydrofolate cyclohydrolase: CMS0585.
- 5,10-Methenyltetrahydrofolate => 5,10-Methylenetetrahydrofolate. 5,10-Methylenetetrahydrofolate + NADP+ <=> 5,10-Methenyltetrahydrofolate + NADPH (R01220, EC 1.5.1.5). Catalysed by methylenetetrahydrofolate dehydrogenase (NADP+) / methenyltetrahydrofolate cyclohydrolase: CMS0585.
- Propanoyl-CoA => Propenoyl-CoA. Propanoyl-CoA + Oxygen <=> Propenoyl-CoA + Hydrogen peroxide (R12356, EC 1.3.3.6). Catalysed by acyl-CoA oxidase: CMS0070.
- D-Ribose 5-phosphate <=> 5-Phospho-alpha-D-ribose 1-diphosphate. ATP + D-Ribose 5-phosphate <=> AMP + 5-Phospho-alpha-D-ribose 1-diphosphate (R01049, EC 2.7.6.1). Catalysed by ribose-phosphate pyrophosphokinase: CMS2276, prs (CMS2469).
- Pyruvate => Acetyl-CoA. Pyruvate + CoA + NAD+ <=> Acetyl-CoA + CO2 + NADH + H+ (R00209, EC 1.2.1.104). Catalysed by pyruvate dehydrogenase E1 component: aceE (CMS1604); dihydrolipoyl dehydrogenase: pdhD; pyruvate dehydrogenase E2 component (dihydrolipoyllysine-residue acetyltransferase): sucB (CMS1624).
- Butanoyl-CoA => Crotonoyl-CoA. Butanoyl-CoA + FAD <=> FADH2 + Crotonoyl-CoA (R01175, EC 1.3.3.6). Catalysed by acyl-CoA oxidase: CMS0070.
- 2-Oxoglutarate => Succinyl-CoA. 2-Oxoglutarate + CoA + NAD+ <=> Succinyl-CoA + CO2 + NADH + H+ (R08549, EC 1.2.1.105). Catalysed by dihydrolipoyl dehydrogenase: pdhD; multifunctional 2-oxoglutarate metabolism enzyme: CMS2072.
- alpha-D-Glucose 6-phosphate <=> beta-D-Fructose 6-phosphate (R02740, EC 5.3.1.9). Catalysed by glucose-6-phosphate isomerase: pgi.
- L-Serine => Ammonia + Pyruvate. L-Serine <=> Pyruvate + Ammonia (R00220, EC 4.3.1.17, 4.3.1.19). Catalysed by L-serine dehydratase: sdaA (CMS2345); threonine dehydratase: CMS2433.

Modules complete in this genome:
- Serine biosynthesis, glycerate-3P => serine (M00020)
- Cysteine biosynthesis, serine => cysteine (M00021)
- Formaldehyde assimilation, ribulose monophosphate pathway (M00345)
- Citrate cycle, first carbon oxidation, oxaloacetate => 2-oxoglutarate (M00010)
- Citrate cycle, second carbon oxidation, 2-oxoglutarate => oxaloacetate (M00011)
- Glycolysis, core module involving three-carbon compounds (M00002)
- Pentose phosphate pathway (Pentose phosphate cycle) (M00004)
- PRPP biosynthesis, ribose-5P => PRPP (M00005)
- Pentose phosphate pathway, oxidative phase, glucose-6P => ribulose-5P (M00006)
- Glycolysis (Embden-Meyerhof pathway), glucose => pyruvate (M00001)
- Pentose phosphate pathway, non-oxidative phase, fructose-6P => ribose-5P (M00007)
- Citrate cycle (TCA cycle, Krebs cycle) (M00009)
- Glycine cleavage system (M00621)
- Phosphate acetyltransferase-acetate kinase pathway, acetyl-CoA => acetate (M00579)
- Pyruvate oxidation, pyruvate => acetyl-CoA (M00307)
- Methylcitrate cycle (M00982)
